A KEGG organism pathway
Organism: Agromyces marinus (Prokaryotes > Bacteria > Actinomycetota > Agromyces)
The steps and any description are KEGG's general ones. This genome's genes are matched to them by orthology.
Only part of this genome's gene assignments is listed here.

Reaction sequence 1:
Step 1: L-Aspartate => Iminoaspartate. L-Aspartate + Oxygen <=> Iminoaspartate + Hydrogen peroxide (R00481, EC 1.4.3.16). Catalysed by L-aspartate oxidase: nadB (DSM26151_19960). Alternatively: L-Aspartate + NAD+ <=> Iminoaspartate + NADH + H+ (R07410, EC 1.4.1.21). Catalysed by aspartate dehydrogenase: nadX (DSM26151_04230). Alternatively: L-Aspartate + NADP+ <=> Iminoaspartate + NADPH + H+ (R07407, EC 1.4.1.21). Catalysed by aspartate dehydrogenase: nadX.
Step 2: Iminoaspartate => Quinolinate. Quinolinate + 2 H2O + Orthophosphate <=> Iminoaspartate + Glycerone phosphate (R04292, EC 2.5.1.72). Catalysed by quinolinate synthase: nadA (DSM26151_19950).
Step 3: Quinolinate => Nicotinate D-ribonucleotide. Nicotinate D-ribonucleotide + Diphosphate + CO2 <=> Quinolinate + 5-Phospho-alpha-D-ribose 1-diphosphate (R03348, EC 2.4.2.19). Catalysed by nicotinate-nucleotide pyrophosphorylase (carboxylating): nadC (DSM26151_19970).
Step 4: Nicotinate D-ribonucleotide => Deamino-NAD+. ATP + Nicotinate D-ribonucleotide <=> Diphosphate + Deamino-NAD+ (R03005, EC 2.7.7.18). Catalysed by nicotinate-nucleotide adenylyltransferase: nadD (DSM26151_15460).
Step 5: Deamino-NAD+ => NAD+. ATP + Deamino-NAD+ + Ammonia <=> AMP + Diphosphate + NAD+ (R00189, EC 6.3.1.5). Catalysed by NAD+ synthase: nadE (DSM26151_17150).

Reaction sequence 2:
Step 1: UMP <=> UDP. ATP + UMP <=> ADP + UDP (R00158, EC 2.7.4.22). Catalysed by uridylate kinase: pyrH (DSM26151_17540).
Step 2: UDP <=> UTP. ATP + UDP <=> ADP + UTP (R00156, EC 2.7.4.6). Catalysed by nucleoside-diphosphate kinase: ndkA (DSM26151_15600).
Step 3: UTP => CTP. ATP + UTP + Ammonia <=> ADP + Orthophosphate + CTP (R00571, EC 6.3.4.2). Catalysed by CTP synthase: pyrG (DSM26151_12400). Alternatively: ATP + UTP + L-Glutamine + H2O <=> ADP + Orthophosphate + CTP + L-Glutamate (R00573, EC 6.3.4.2). Catalysed by CTP synthase: pyrG.
Step 4: CTP <=> CDP. ATP + CDP <=> ADP + CTP (R00570, EC 2.7.4.6). Catalysed by nucleoside-diphosphate kinase: ndkA.

Reaction sequence 3:
Step 1: Pantothenate => D-4'-Phosphopantothenate. ATP + Pantothenate <=> ADP + D-4'-Phosphopantothenate (R03018, EC 2.7.1.33). Catalysed by type I pantothenate kinase: coaA (DSM26151_23220).
Step 2: D-4'-Phosphopantothenate => (R)-4'-Phosphopantothenoyl-L-cysteine. CTP + D-4'-Phosphopantothenate + L-Cysteine <=> CMP + Diphosphate + (R)-4'-Phosphopantothenoyl-L-cysteine (R04231, EC 6.3.2.5). Catalysed by phosphopantothenoylcysteine decarboxylase / phosphopantothenate---cysteine ligase: coaBC (DSM26151_16170).
Step 3: (R)-4'-Phosphopantothenoyl-L-cysteine => Pantetheine 4'-phosphate. (R)-4'-Phosphopantothenoyl-L-cysteine <=> Pantetheine 4'-phosphate + CO2 (R03269, EC 4.1.1.36). Catalysed by phosphopantothenoylcysteine decarboxylase / phosphopantothenate---cysteine ligase: coaBC.
Step 4: Pantetheine 4'-phosphate => Dephospho-CoA. ATP + Pantetheine 4'-phosphate <=> Diphosphate + Dephospho-CoA (R03035, EC 2.7.7.3). Catalysed by pantetheine-phosphate adenylyltransferase: coaD (DSM26151_18080).
Step 5: Dephospho-CoA => CoA. ATP + Dephospho-CoA <=> ADP + CoA (R00130, EC 2.7.1.24). Catalysed by dephospho-CoA kinase: coaE (DSM26151_15920).

Reaction sequence 4:
Step 1: IMP => N6-(1,2-Dicarboxyethyl)-AMP. GTP + IMP + L-Aspartate <=> GDP + Orthophosphate + N6-(1,2-Dicarboxyethyl)-AMP (R01135, EC 6.3.4.4). Catalysed by adenylosuccinate synthase: purA (DSM26151_27430).
Step 2: N6-(1,2-Dicarboxyethyl)-AMP => AMP. N6-(1,2-Dicarboxyethyl)-AMP <=> Fumarate + AMP (R01083, EC 4.3.2.2). Catalysed by adenylosuccinate lyase: purB (DSM26151_29930).
Step 3: AMP => ADP. ATP + AMP <=> 2 ADP (R00127, EC 2.7.4.3). Catalysed by adenylate kinase: adk (DSM26151_23350).
Step 4: ADP => ATP. ATP + NDP <=> ADP + Nucleoside triphosphate (R00331, EC 2.7.4.6). Catalysed by nucleoside-diphosphate kinase: ndkA.

Reaction sequence 5:
Step 1: Octanoyl-[acp] => [Lipoyl-carrier protein E2]-N6-octanoyl-L-lysine. Octanoyl-[acp] + Lipoyl-carrier protein E2 <=> [Lipoyl-carrier protein E2]-N6-octanoyl-L-lysine + Acyl-carrier protein (R12427, EC 2.3.1.181). Catalysed by lipoyl(octanoyl) transferase: lipB (DSM26151_14230).
Step 2: [Lipoyl-carrier protein E2]-N6-octanoyl-L-lysine => Enzyme N6-(dihydrolipoyl)lysine. [Lipoyl-carrier protein E2]-N6-octanoyl-L-lysine + [Fe-S] cluster scaffold protein carrying a [4Fe-4S]2+ cluster + 2 S-Adenosyl-L-methionine + 2 Reduced [2Fe-2S] ferredoxin + 8 H+ <=> Enzyme N6-(dihydrolipoyl)lysine + [Fe-S] cluster scaffold protein + 2 Hydrogen sulfide + 4 Fe2+ + 2 L-Methionine + 2 5'-Deoxyadenosine + 2 Oxidized [2Fe-2S] ferredoxin (R12423, EC 2.8.1.8). Catalysed by lipoyl synthase: lipA (DSM26151_14220).
Step 3: From the substrate of step 1: Octanoyl-[acp] => [Glycine cleavage system H]-N6-octanoyl-L-lysine. Octanoyl-[acp] + Glycine cleavage system H <=> [Glycine cleavage system H]-N6-octanoyl-L-lysine + Acyl-carrier protein (R12428, EC 2.3.1.181). Catalysed by lipoyl(octanoyl) transferase: lipB.
Step 4: [Glycine cleavage system H]-N6-octanoyl-L-lysine => Dihydrolipoylprotein. [Glycine cleavage system H]-N6-octanoyl-L-lysine + [Fe-S] cluster scaffold protein carrying a [4Fe-4S]2+ cluster + 2 S-Adenosyl-L-methionine + 2 Reduced [2Fe-2S] ferredoxin + 8 H+ <=> Dihydrolipoylprotein + [Fe-S] cluster scaffold protein + 2 Hydrogen sulfide + 4 Fe2+ + 2 L-Methionine + 2 5'-Deoxyadenosine + 2 Oxidized [2Fe-2S] ferredoxin (R12424, EC 2.8.1.8). Catalysed by lipoyl synthase: lipA.

Reaction sequence 6 (genes listed for only part of it):
Step 1: L-Glutamate => L-Glutamyl-tRNA(Glu). tRNA(Glu) + L-Glutamate + ATP <=> L-Glutamyl-tRNA(Glu) + Diphosphate + AMP (R05578, EC 6.1.1.17). Catalysed by glutamyl-tRNA synthetase: gltX (DSM26151_18500).
Step 2: L-Glutamyl-tRNA(Glu) => (S)-4-Amino-5-oxopentanoate. L-Glutamyl-tRNA(Glu) + NADPH + H+ <=> (S)-4-Amino-5-oxopentanoate + tRNA(Glu) + NADP+ (R04109, EC 1.2.1.70). Catalysed by glutamyl-tRNA reductase: hemA (DSM26151_01460).
Step 3: (S)-4-Amino-5-oxopentanoate => 5-Aminolevulinate. 5-Aminolevulinate <=> (S)-4-Amino-5-oxopentanoate (R02272, EC 5.4.3.8). Catalysed by glutamate-1-semialdehyde 2,1-aminomutase: hemL (DSM26151_01620).
Step 4: 5-Aminolevulinate => Porphobilinogen. 2 5-Aminolevulinate <=> Porphobilinogen + 2 H2O (R00036, EC 4.2.1.24). Catalysed by porphobilinogen synthase: hemB (DSM26151_01610).
Step 5: Porphobilinogen => Hydroxymethylbilane. 4 Porphobilinogen + H2O <=> Hydroxymethylbilane + 4 Ammonia (R00084, EC 2.5.1.61). Catalysed by hydroxymethylbilane synthase: hemC (DSM26151_01580).
Step 6: Hydroxymethylbilane => Uroporphyrinogen III. Hydroxymethylbilane <=> Uroporphyrinogen III + H2O (R03165, EC 4.2.1.75). Catalysed by uroporphyrinogen-III synthase: DSM26151_17720.
Step 7: Uroporphyrinogen III => Coproporphyrinogen III. Uroporphyrinogen III <=> Coproporphyrinogen III + 4 CO2 (R03197, EC 4.1.1.37). Catalysed by uroporphyrinogen decarboxylase: hemE (DSM26151_01480).
Step 8: Coproporphyrinogen III => Protoporphyrinogen IX. Reaction R03220 or R06895.
Step 9: Protoporphyrinogen IX => Protoporphyrin. Protoporphyrinogen IX + 3 Oxygen <=> Protoporphyrin + 3 Hydrogen peroxide (R03222, EC 1.3.3.4). Catalysed by protoporphyrinogen/coproporphyrinogen III oxidase: hemY (DSM26151_01490).
Step 10: Protoporphyrin => Heme. Protoporphyrin + Fe2+ <=> Heme + 2 H+ (R00310, EC 4.98.1.1). Catalysed by protoporphyrin/coproporphyrin ferrochelatase: hemH (DSM26151_01570).

Reaction sequence 7 (genes listed for only part of it):
Step 1: GTP => 2,5-Diamino-6-(5-phospho-D-ribosylamino)pyrimidin-4(3H)-one. GTP + 4 H2O <=> Formate + 2,5-Diamino-6-(5-phospho-D-ribosylamino)pyrimidin-4(3H)-one + 2 Orthophosphate (R00425, EC 3.5.4.25). Catalysed by 3,4-dihydroxy 2-butanone 4-phosphate synthase / GTP cyclohydrolase II: ribBA (DSM26151_08430).
Step 2: 2,5-Diamino-6-(5-phospho-D-ribosylamino)pyrimidin-4(3H)-one => 5-Amino-6-(5'-phosphoribosylamino)uracil. 2,5-Diamino-6-(5-phospho-D-ribosylamino)pyrimidin-4(3H)-one + H2O <=> 5-Amino-6-(5'-phosphoribosylamino)uracil + Ammonia (R03459, EC 3.5.4.26). Catalysed by diaminohydroxyphosphoribosylaminopyrimidine deaminase / 5-amino-6-(5-phosphoribosylamino)uracil reductase: ribD_1 (DSM26151_08450).
Step 3: 5-Amino-6-(5'-phosphoribosylamino)uracil => 5-Amino-6-(5'-phospho-D-ribitylamino)uracil. 5-Amino-6-(5'-phospho-D-ribitylamino)uracil + NADP+ <=> 5-Amino-6-(5'-phosphoribosylamino)uracil + NADPH + H+ (R03458, EC 1.1.1.193). Catalysed by diaminohydroxyphosphoribosylaminopyrimidine deaminase / 5-amino-6-(5-phosphoribosylamino)uracil reductase: ribD_1.
Step 4: 5-Amino-6-(5'-phospho-D-ribitylamino)uracil => 5-Amino-6-(1-D-ribitylamino)uracil. Reaction R07280.
Step 5: New starting compound: D-Ribulose 5-phosphate => L-3,4-Dihydroxybutan-2-one 4-phosphate. D-Ribulose 5-phosphate <=> L-3,4-Dihydroxybutan-2-one 4-phosphate + Formate (R07281, EC 4.1.99.12). Catalysed by 3,4-dihydroxy 2-butanone 4-phosphate synthase / GTP cyclohydrolase II: ribBA.
Step 6: 5-Amino-6-(1-D-ribitylamino)uracil + L-3,4-Dihydroxybutan-2-one 4-phosphate => 6,7-Dimethyl-8-(D-ribityl)lumazine. 5-Amino-6-(1-D-ribitylamino)uracil + L-3,4-Dihydroxybutan-2-one 4-phosphate <=> 6,7-Dimethyl-8-(D-ribityl)lumazine + 2 H2O + Orthophosphate (R04457, EC 2.5.1.78). Catalysed by 6,7-dimethyl-8-ribityllumazine synthase: ribH (DSM26151_08420).
Step 7: 6,7-Dimethyl-8-(D-ribityl)lumazine => Riboflavin. 2 6,7-Dimethyl-8-(D-ribityl)lumazine <=> Riboflavin + 5-Amino-6-(1-D-ribitylamino)uracil (R00066, EC 2.5.1.9). Catalysed by riboflavin synthase: ribE (DSM26151_08440).
Step 8: Riboflavin => FMN. ATP + Riboflavin <=> ADP + FMN (R00549, EC 2.7.1.26). Catalysed by riboflavin kinase / FMN adenylyltransferase: ribF (DSM26151_10860).
Step 9: FMN => FAD. ATP + FMN <=> Diphosphate + FAD (R00161, EC 2.7.7.2). Catalysed by riboflavin kinase / FMN adenylyltransferase: ribF.

Reaction sequence 8 (genes listed for only part of it):
Step 1: L-Glutamyl-tRNA(Glu) => (S)-4-Amino-5-oxopentanoate. Reaction R04109 (hemA), as in step 2 of reaction sequence 6.
Step 2: (S)-4-Amino-5-oxopentanoate => 5-Aminolevulinate. Reaction R02272 (hemL), as in step 3 of reaction sequence 6.
Step 3: 5-Aminolevulinate => Porphobilinogen. Reaction R00036 (hemB), as in step 4 of reaction sequence 6.
Step 4: Porphobilinogen => Hydroxymethylbilane. Reaction R00084 (hemC), as in step 5 of reaction sequence 6.
Step 5: Hydroxymethylbilane => Uroporphyrinogen III. Reaction R03165 (DSM26151_17720), as in step 6 of reaction sequence 6.
Step 6: Uroporphyrinogen III => Coproporphyrinogen III. Reaction R03197 (hemE), as in step 7 of reaction sequence 6.
Step 7: Coproporphyrinogen III => Coproporphyrin III. Coproporphyrinogen III + 3 Oxygen <=> Coproporphyrin III + 3 Hydrogen peroxide (R04178, EC 1.3.3.15). Catalysed by protoporphyrinogen/coproporphyrinogen III oxidase: hemY.
Step 8: Coproporphyrin III => Fe-coproporphyrin III. Fe-coproporphyrin III + 2 H+ <=> Coproporphyrin III + Fe2+ (R11329, EC 4.99.1.9). Catalysed by protoporphyrin/coproporphyrin ferrochelatase: hemH.
Step 9: Fe-coproporphyrin III => Heme. Reaction R11522.

Reaction sequence 9 (genes listed for only part of it):
Step 1: Chorismate <=> Isochorismate. Reaction R01717.
Step 2: Isochorismate => 2-Succinyl-5-enolpyruvyl-6-hydroxy-3-cyclohexene-1-carboxylate. Isochorismate + 2-Oxoglutarate <=> 2-Succinyl-5-enolpyruvyl-6-hydroxy-3-cyclohexene-1-carboxylate + CO2 (R08165, EC 2.2.1.9). Catalysed by 2-succinyl-5-enolpyruvyl-6-hydroxy-3-cyclohexene-1-carboxylate synthase: menD (DSM26151_03360).
Step 3: 2-Succinyl-5-enolpyruvyl-6-hydroxy-3-cyclohexene-1-carboxylate => (1R,6R)-6-Hydroxy-2-succinylcyclohexa-2,4-diene-1-carboxylate. Reaction R08166.
Step 4: (1R,6R)-6-Hydroxy-2-succinylcyclohexa-2,4-diene-1-carboxylate => 2-Succinylbenzoate. 2-Succinylbenzoate + H2O <=> (1R,6R)-6-Hydroxy-2-succinylcyclohexa-2,4-diene-1-carboxylate (R04031, EC 4.2.1.113). Catalysed by o-succinylbenzoate synthase: menC_1 (DSM26151_03280), menC_2 (DSM26151_07400).
Step 5: 2-Succinylbenzoate => 2-Succinylbenzoyl-CoA. ATP + 2-Succinylbenzoate + CoA <=> AMP + Diphosphate + 2-Succinylbenzoyl-CoA (R04030, EC 6.2.1.26). Catalysed by o-succinylbenzoate---CoA ligase: menE_1 (DSM26151_03300).
Step 6: 2-Succinylbenzoyl-CoA => 1,4-Dihydroxy-2-naphthoyl-CoA. 2-Succinylbenzoyl-CoA <=> 1,4-Dihydroxy-2-naphthoyl-CoA + H2O (R07263, EC 4.1.3.36). Catalysed by naphthoate synthase: menB_2 (DSM26151_03290).
Step 7: 1,4-Dihydroxy-2-naphthoyl-CoA => 1,4-Dihydroxy-2-naphthoate. 1,4-Dihydroxy-2-naphthoyl-CoA + H2O <=> 1,4-Dihydroxy-2-naphthoate + CoA (R07262, EC 3.1.2.28). Catalysed by 1,4-dihydroxy-2-naphthoyl-CoA hydrolase: DSM26151_26940.
Step 8: 1,4-Dihydroxy-2-naphthoate + all-trans-Polyprenyl diphosphate => Demethylmenaquinol. all-trans-Polyprenyl diphosphate + 1,4-Dihydroxy-2-naphthoate <=> Demethylmenaquinol + Diphosphate + CO2 (R10757, EC 2.5.1.74). Catalysed by 1,4-dihydroxy-2-naphthoate polyprenyltransferase: menA (DSM26151_03310).
Step 9: Demethylmenaquinol => Menaquinol. Demethylmenaquinol + S-Adenosyl-L-methionine <=> Menaquinol + S-Adenosyl-L-homocysteine (R09736, EC 2.1.1.163). Catalysed by demethylmenaquinone methyltransferase / 2-methoxy-6-polyprenyl-1,4-benzoquinol methylase: menG (DSM26151_03400).

Reaction sequence 10 (genes listed for only part of it):
Step 1: GTP => 2,5-Diamino-6-(5-phospho-D-ribosylamino)pyrimidin-4(3H)-one. Reaction R00425 (ribBA), as in step 1 of reaction sequence 7.
Step 2: 2,5-Diamino-6-(5-phospho-D-ribosylamino)pyrimidin-4(3H)-one => Dihydroneopterin phosphate. Reaction R11072.
Step 3: Dihydroneopterin phosphate => 7,8-Dihydroneopterin. Reaction R04621.
Step 4: 7,8-Dihydroneopterin => 6-(Hydroxymethyl)-7,8-dihydropterin. 7,8-Dihydroneopterin <=> Glycolaldehyde + 6-(Hydroxymethyl)-7,8-dihydropterin (R03504, EC 4.1.2.25). Catalysed by 7,8-dihydroneopterin aldolase/epimerase/oxygenase: folB (DSM26151_24270).
Step 5: 6-(Hydroxymethyl)-7,8-dihydropterin => 6-Hydroxymethyl-7,8-dihydropterin diphosphate. ATP + 6-(Hydroxymethyl)-7,8-dihydropterin <=> AMP + 6-Hydroxymethyl-7,8-dihydropterin diphosphate (R03503, EC 2.7.6.3). Catalysed by 2-amino-4-hydroxy-6-hydroxymethyldihydropteridine diphosphokinase: folK (DSM26151_24260).
Step 6: From the product of step 4: 6-(Hydroxymethyl)-7,8-dihydropterin => Dihydropteroate. 6-(Hydroxymethyl)-7,8-dihydropterin + 4-Aminobenzoate <=> Dihydropteroate + H2O (R03066, EC 2.5.1.15). Catalysed by dihydropteroate synthase: folP (DSM26151_21740), folP1 (DSM26151_24280).
Step 7: From the product of step 5: 6-Hydroxymethyl-7,8-dihydropterin diphosphate => Dihydropteroate. 6-Hydroxymethyl-7,8-dihydropterin diphosphate + 4-Aminobenzoate <=> Diphosphate + Dihydropteroate (R03067, EC 2.5.1.15). Catalysed by dihydropteroate synthase: folP, folP1.
Step 8: Dihydropteroate => Dihydrofolate. ATP + Dihydropteroate + L-Glutamate <=> ADP + Orthophosphate + Dihydrofolate (R02237, EC 6.3.2.12, 6.3.2.17). Catalysed by dihydrofolate synthase / folylpolyglutamate synthase: folC (DSM26151_15620).
Step 9: Dihydrofolate <=> Tetrahydrofolate. Tetrahydrofolate + NAD+ <=> Dihydrofolate + NADH + H+ (R00936, EC 1.5.1.3). Catalysed by dihydrofolate reductase: folA (DSM26151_11790). Alternatively: Tetrahydrofolate + NADP+ <=> Dihydrofolate + NADPH + H+ (R00939, EC 1.5.1.3). Catalysed by dihydrofolate reductase: folA.

Reaction sequence 11:
Step 1: L-Glutamine => Carbamoyl phosphate. 2 ATP + L-Glutamine + HCO3- + H2O <=> 2 ADP + Orthophosphate + L-Glutamate + Carbamoyl phosphate (R00575, EC 6.3.5.5). Catalysed by carbamoyl-phosphate synthase large subunit: carB_2 (DSM26151_16210); carbamoyl-phosphate synthase small subunit: carA (DSM26151_16220).
Step 2: Carbamoyl phosphate => N-Carbamoyl-L-aspartate. Carbamoyl phosphate + L-Aspartate <=> Orthophosphate + N-Carbamoyl-L-aspartate (R01397, EC 2.1.3.2). Catalysed by aspartate carbamoyltransferase catalytic subunit: pyrB (DSM26151_16250).
Step 3: N-Carbamoyl-L-aspartate => (S)-Dihydroorotate. (S)-Dihydroorotate + H2O <=> N-Carbamoyl-L-aspartate (R01993, EC 3.5.2.3). Catalysed by dihydroorotase: pyrC (DSM26151_16240), lhyD (DSM26151_28050).
Step 4: (S)-Dihydroorotate => Orotate. (S)-Dihydroorotate + Quinone <=> Orotate + Hydroquinone (R01868, EC 1.3.5.2). Catalysed by dihydroorotate dehydrogenase: pyrD (DSM26151_13200).
Step 5: Orotate + 5-Phospho-alpha-D-ribose 1-diphosphate => Orotidine 5'-phosphate. Orotidine 5'-phosphate + Diphosphate <=> Orotate + 5-Phospho-alpha-D-ribose 1-diphosphate (R01870, EC 2.4.2.10). Catalysed by orotate phosphoribosyltransferase: pyrE (DSM26151_27700).
Step 6: Orotidine 5'-phosphate => UMP. Orotidine 5'-phosphate <=> UMP + CO2 (R00965, EC 4.1.1.23). Catalysed by orotidine-5'-phosphate decarboxylase: pyrF (DSM26151_16200).

Reaction sequence 12 (genes listed for only part of it):
Step 1: L-Tryptophan => L-Formylkynurenine. L-Tryptophan + Oxygen <=> L-Formylkynurenine (R00678, EC 1.13.11.11). Catalysed by tryptophan 2,3-dioxygenase: kynA (DSM26151_27040).
Step 2: L-Formylkynurenine => L-Kynurenine. Reaction R01959.
Step 3: L-Kynurenine => 3-Hydroxy-L-kynurenine. Reaction R01960.
Step 4: 3-Hydroxy-L-kynurenine => 3-Hydroxyanthranilate. 3-Hydroxy-L-kynurenine + H2O <=> 3-Hydroxyanthranilate + L-Alanine (R02668, EC 3.7.1.3). Catalysed by kynureninase: kynU_1 (DSM26151_04130), kynU_2 (DSM26151_27060).
Step 5: 3-Hydroxyanthranilate => 2-Amino-3-carboxymuconate semialdehyde. 3-Hydroxyanthranilate + Oxygen <=> 2-Amino-3-carboxymuconate semialdehyde (R02665, EC 1.13.11.6). Catalysed by 3-hydroxyanthranilate 3,4-dioxygenase: nbaC (DSM26151_04150).
Step 6: 2-Amino-3-carboxymuconate semialdehyde => Quinolinate. Quinolinate + H2O <=> 2-Amino-3-carboxymuconate semialdehyde (R04293). Non-enzymatic.
Step 7: Quinolinate => Nicotinate D-ribonucleotide. Reaction R03348 (nadC), as in step 3 of reaction sequence 1.
Step 8: Nicotinate D-ribonucleotide => Deamino-NAD+. Reaction R03005 (nadD), as in step 4 of reaction sequence 1.
Step 9: Deamino-NAD+ => NAD+. Reaction R00189 (nadE), as in step 5 of reaction sequence 1.

Reaction sequence 13 (genes listed for only part of it):
Step 1: L-Valine <=> 3-Methyl-2-oxobutanoic acid. L-Valine + 2-Oxoglutarate <=> 3-Methyl-2-oxobutanoic acid + L-Glutamate (R01214, EC 2.6.1.42). Catalysed by branched-chain amino acid aminotransferase: ilvE_1 (DSM26151_18570).
Step 2: 3-Methyl-2-oxobutanoic acid => 2-Dehydropantoate. 5,10-Methylenetetrahydrofolate + 3-Methyl-2-oxobutanoic acid + H2O <=> Tetrahydrofolate + 2-Dehydropantoate (R01226, EC 2.1.2.11). Catalysed by 3-methyl-2-oxobutanoate hydroxymethyltransferase: panB (DSM26151_14160).
Step 3: 2-Dehydropantoate => (R)-Pantoate. (R)-Pantoate + NADP+ <=> 2-Dehydropantoate + NADPH + H+ (R02472, EC 1.1.1.169). Catalysed by 2-dehydropantoate 2-reductase: DSM26151_10820.
Step 4: New starting compound: L-Aspartate => beta-Alanine. Reaction R00489.
Step 5: (R)-Pantoate + beta-Alanine => Pantothenate. ATP + (R)-Pantoate + beta-Alanine <=> AMP + Diphosphate + Pantothenate (R02473, EC 6.3.2.1). Catalysed by pantoate--beta-alanine ligase: panC (DSM26151_24210).

Reaction sequence 14 (genes listed for only part of it):
Step 1: GTP => (8S)-3',8-Cyclo-7,8-dihydroguanosine 5'-triphosphate. GTP + S-Adenosyl-L-methionine + Reduced acceptor <=> (8S)-3',8-Cyclo-7,8-dihydroguanosine 5'-triphosphate + 5'-Deoxyadenosine + L-Methionine + Acceptor (R09394, EC 4.1.99.22). Catalysed by GTP 3',8-cyclase: moaA (DSM26151_26570).
Step 2: (8S)-3',8-Cyclo-7,8-dihydroguanosine 5'-triphosphate => Precursor Z. (8S)-3',8-Cyclo-7,8-dihydroguanosine 5'-triphosphate + H2O <=> Precursor Z + Diphosphate (R11372, EC 4.6.1.17). Catalysed by cyclic pyranopterin monophosphate synthase: moaC (DSM26151_26600).
Step 3: Precursor Z => Molybdopterin. Precursor Z + 2 Thiocarboxy-[sulfur-carrier protein] <=> Molybdopterin + 2 Sulfur-carrier protein (R09395, EC 2.8.1.12). Catalysed by molybdopterin synthase catalytic subunit: moaE2 (DSM26151_26590).
Step 4: Molybdopterin => Adenylated molybdopterin. Reaction R09726.
Step 5: Adenylated molybdopterin => Molybdoenzyme molybdenum cofactor. Adenylated molybdopterin + Molybdate <=> Molybdoenzyme molybdenum cofactor + AMP + H2O (R09735, EC 2.10.1.1). Catalysed by molybdopterin molybdotransferase: moeA_1 (DSM26151_26610), moeA_2 (DSM26151_26740).

Reaction sequence 15 (genes listed for only part of it):
Step 1: Tetrahydrofolate => 5,10-Methylenetetrahydrofolate. 5,10-Methylenetetrahydrofolate + Glycine + H2O <=> Tetrahydrofolate + L-Serine (R00945, EC 2.1.2.1). Catalysed by glycine hydroxymethyltransferase: glyA1 (DSM26151_22350).
Step 2: 5,10-Methylenetetrahydrofolate <=> 5,10-Methenyltetrahydrofolate. 5,10-Methylenetetrahydrofolate + NADP+ <=> 5,10-Methenyltetrahydrofolate + NADPH (R01220, EC 1.5.1.5). Catalysed by methylenetetrahydrofolate dehydrogenase (NADP+) / methenyltetrahydrofolate cyclohydrolase: folD (DSM26151_22340).
Step 3: 5,10-Methenyltetrahydrofolate <=> 10-Formyltetrahydrofolate. 5,10-Methenyltetrahydrofolate + H2O <=> 10-Formyltetrahydrofolate + H+ (R01655, EC 3.5.4.9). Catalysed by methylenetetrahydrofolate dehydrogenase (NADP+) / methenyltetrahydrofolate cyclohydrolase: folD.
Step 4: 10-Formyltetrahydrofolate => Tetrahydrofolate. Reaction R00943.

Further reactions:
Uroporphyrinogen III => Precorrin 2. 2 S-Adenosyl-L-methionine + Uroporphyrinogen III <=> 2 S-Adenosyl-L-homocysteine + Precorrin 2 (R03194, EC 2.1.1.107). Catalysed by uroporphyrin-III C-methyltransferase: sumT_1 (DSM26151_17710), sumT_2 (DSM26151_28910).
Malonyl-[acp] methyl ester => 3-Ketoglutaryl-[acp] methyl ester. Malonyl-[acp] methyl ester + Malonyl-[acyl-carrier protein] <=> 3-Ketoglutaryl-[acp] methyl ester + CO2 + Acyl-carrier protein (R10115, EC 2.3.1.179). Catalysed by 3-oxoacyl-[acyl-carrier-protein] synthase II: fabF (DSM26151_14030).
3-Ketoglutaryl-[acp] methyl ester => 3-Hydroxyglutaryl-[acp] methyl ester. 3-Ketoglutaryl-[acp] methyl ester + NADPH + H+ <=> 3-Hydroxyglutaryl-[acp] methyl ester + NADP+ (R10116, EC 1.1.1.100). Catalysed by 3-oxoacyl-[acyl-carrier protein] reductase: fabG1 (DSM26151_15090), fabG_1 (DSM26151_16270).
Glutaryl-[acp] methyl ester => 3-Ketopimeloyl-[acp] methyl ester. Glutaryl-[acp] methyl ester + Malonyl-[acyl-carrier protein] <=> 3-Ketopimeloyl-[acp] methyl ester + CO2 + Acyl-carrier protein (R10119, EC 2.3.1.179). Catalysed by 3-oxoacyl-[acyl-carrier-protein] synthase II: fabF.
3-Ketopimeloyl-[acp] methyl ester => 3-Hydroxypimeloyl-[acp] methyl ester. 3-Ketopimeloyl-[acp] methyl ester + NADPH + H+ <=> 3-Hydroxypimeloyl-[acp] methyl ester + NADP+ (R10120, EC 1.1.1.100). Catalysed by 3-oxoacyl-[acyl-carrier protein] reductase: fabG1, fabG_1.
4-Amino-2-methyl-5-(phosphooxymethyl)pyrimidine => 4-Amino-5-hydroxymethyl-2-methylpyrimidine diphosphate. ATP + 4-Amino-2-methyl-5-(phosphooxymethyl)pyrimidine <=> ADP + 4-Amino-5-hydroxymethyl-2-methylpyrimidine diphosphate (R04509, EC 2.7.4.7). Catalysed by hydroxymethylpyrimidine kinase / phosphomethylpyrimidine kinase / thiamine-phosphate diphosphorylase: pdxK (DSM26151_25430).
4-Amino-5-hydroxymethyl-2-methylpyrimidine diphosphate + 2-(2-Carboxy-4-methylthiazol-5-yl)ethyl phosphate => Thiamin monophosphate. 4-Amino-5-hydroxymethyl-2-methylpyrimidine diphosphate + 2-(2-Carboxy-4-methylthiazol-5-yl)ethyl phosphate <=> Thiamin monophosphate + Diphosphate + CO2 (R10712, EC 2.5.1.3). Catalysed by thiamine-phosphate pyrophosphorylase: thiE (DSM26151_25420); hydroxymethylpyrimidine kinase / phosphomethylpyrimidine kinase / thiamine-phosphate diphosphorylase: pdxK.
Thiamin monophosphate => Thiamin diphosphate. ATP + Thiamin monophosphate <=> ADP + Thiamin diphosphate (R00617, EC 2.7.4.16). Catalysed by thiamine-monophosphate kinase: thiL (DSM26151_18120).
2-Methoxy-6-all-trans-polyprenyl-1,4-benzoquinol => 5-Methoxy-2-methyl-3-(all-trans-polyprenyl)benzene-1,4-diol. S-Adenosyl-L-methionine + 2-Methoxy-6-all-trans-polyprenyl-1,4-benzoquinol <=> S-Adenosyl-L-homocysteine + 5-Methoxy-2-methyl-3-(all-trans-polyprenyl)benzene-1,4-diol (R09737, EC 2.1.1.201). Catalysed by demethylmenaquinone methyltransferase / 2-methoxy-6-polyprenyl-1,4-benzoquinol methylase: menG.
D-Fructose 6-phosphate => D-Mannose 6-phosphate. D-Mannose 6-phosphate <=> D-Fructose 6-phosphate (R00772, EC 5.3.1.8). Catalysed by mannose-6-phosphate isomerase: manA (DSM26151_09240), DSM26151_21400.
D-Glucose 1-phosphate => UDP-glucose. UTP + D-Glucose 1-phosphate <=> Diphosphate + UDP-glucose (R00289, EC 2.7.7.9). Catalysed by UTP--glucose-1-phosphate uridylyltransferase: gtaB (DSM26151_21490).
UDP-glucose => UDP-glucuronate. UDP-glucose + H2O + 2 NAD+ <=> UDP-glucuronate + 2 NADH + 2 H+ (R00286, EC 1.1.1.22). Catalysed by UDPglucose 6-dehydrogenase: rkpK (DSM26151_09220).
L-Gulonate => L-Gulono-1,4-lactone. L-Gulono-1,4-lactone + H2O <=> L-Gulonate (R02933, EC 3.1.1.17). Catalysed by gluconolactonase: gnl (DSM26151_02360).
2-Oxo-3-hydroxy-4-phosphobutanoate <=> O-Phospho-4-hydroxy-L-threonine. O-Phospho-4-hydroxy-L-threonine + 2-Oxoglutarate <=> 2-Oxo-3-hydroxy-4-phosphobutanoate + L-Glutamate (R05085, EC 2.6.1.52). Catalysed by phosphoserine aminotransferase: serC (DSM26151_21660).
Pyridoxine phosphate => Pyridoxal phosphate. Pyridoxine phosphate + Oxygen <=> Hydrogen peroxide + Pyridoxal phosphate (R00278, EC 1.4.3.5). Catalysed by pyridoxamine 5'-phosphate oxidase: pdxH (DSM26151_21450).
(2S)-2-Phospholactate => (2S)-Lactyl-2-diphospho-5'-guanosine. (2S)-2-Phospholactate + GTP <=> (2S)-Lactyl-2-diphospho-5'-guanosine + Diphosphate (R09397, EC 2.7.7.68). Catalysed by 2-phospho-L-lactate/phosphoenolpyruvate guanylyltransferase: fbiD (DSM26151_28150).
(2S)-Lactyl-2-diphospho-5'-guanosine + 7,8-Didemethyl-8-hydroxy-5-deazariboflavin => Coenzyme F420-0. 7,8-Didemethyl-8-hydroxy-5-deazariboflavin + (2S)-Lactyl-2-diphospho-5'-guanosine <=> Coenzyme F420-0 + GMP (R09398, EC 2.7.8.28). Catalysed by LPPG:FO 2-phospho-L-lactate transferase: fbiA (DSM26151_27910).
3-Aminopropanal => beta-Alanine. 3-Aminopropanal + NAD+ + H2O <=> beta-Alanine + NADH + H+ (R00904, EC 1.2.1.3). Catalysed by aldehyde dehydrogenase (NAD+): aldA (DSM26151_10910).
D-Ribose 5-phosphate + D-Glyceraldehyde 3-phosphate + L-Glutamine => Pyridoxal phosphate. D-Ribose 5-phosphate + D-Glyceraldehyde 3-phosphate + L-Glutamine <=> Pyridoxal phosphate + L-Glutamate + 3 H2O + Orthophosphate (R10089, EC 4.3.3.6). Catalysed by pyridoxal 5'-phosphate synthase pdxS subunit: pdxS (DSM26151_16560); pyridoxal 5'-phosphate synthase pdxT subunit: pdxT (DSM26151_16550).
Chorismate => 4-Amino-4-deoxychorismate. Chorismate + L-Glutamine <=> 4-Amino-4-deoxychorismate + L-Glutamate (R01716, EC 2.6.1.85). Catalysed by para-aminobenzoate synthetase component II: trpG (DSM26151_00230); para-aminobenzoate synthetase: menF_2 (DSM26151_13370).
4-Amino-4-deoxychorismate => 4-Aminobenzoate. 4-Amino-4-deoxychorismate <=> 4-Aminobenzoate + Pyruvate (R05553, EC 4.1.3.38). Catalysed by 4-amino-4-deoxychorismate lyase: ilvE_2 (DSM26151_22130).
Heme => Heme O. Heme + H2O + trans,trans-Farnesyl diphosphate <=> Heme O + Diphosphate (R07411, EC 2.5.1.141). Catalysed by heme o synthase: ctaB (DSM26151_15750).
Heme O => Heme A. Heme O + H2O + 2 Acceptor <=> Heme A + 2 Reduced acceptor (R07412, EC 1.17.99.9). Catalysed by heme a synthase: ctaA (DSM26151_15740).
GTP => 7,8-Dihydroneopterin 3'-triphosphate. GTP + H2O <=> 7,8-Dihydroneopterin 3'-triphosphate + Formate (R00424, EC 3.5.4.16). Catalysed by GTP cyclohydrolase IA: folE (DSM26151_24290).
4-Methyl-5-(2-phosphooxyethyl)thiazole + 4-Amino-5-hydroxymethyl-2-methylpyrimidine diphosphate => Thiamin monophosphate. 4-Amino-5-hydroxymethyl-2-methylpyrimidine diphosphate + 4-Methyl-5-(2-phosphooxyethyl)thiazole <=> Diphosphate + Thiamin monophosphate (R03223, EC 2.5.1.3). Catalysed by thiamine-phosphate pyrophosphorylase: thiE; hydroxymethylpyrimidine kinase / phosphomethylpyrimidine kinase / thiamine-phosphate diphosphorylase: pdxK.
NAD+ => NADP+. ATP + NAD+ <=> ADP + NADP+ (R00104, EC 2.7.1.23). Catalysed by NAD+ kinase: ppnK (DSM26151_12380).
Dihydrofolate <=> Folate. Dihydrofolate + NAD+ <=> Folate + NADH + H+ (R02235, EC 1.5.1.3). Catalysed by dihydrofolate reductase: folA.
Folate => Tetrahydrofolate. Tetrahydrofolate + 2 NAD+ <=> Folate + 2 NADH + 2 H+ (R00937, EC 1.5.1.3). Catalysed by dihydrofolate reductase: folA.
Tetrahydrofolate <=> THF-L-glutamate. ATP + Tetrahydrofolate + L-Glutamate <=> ADP + Orthophosphate + THF-L-glutamate (R00942, EC 6.3.2.17). Catalysed by dihydrofolate synthase / folylpolyglutamate synthase: folC.
Folate => Tetrahydrofolate. Tetrahydrofolate + 2 NADP+ <=> Folate + 2 NADPH + 2 H+ (R00940, EC 1.5.1.3). Catalysed by dihydrofolate reductase: folA.
Dihydrofolate <=> Folate. Dihydrofolate + NADP+ <=> Folate + NADPH + H+ (R02236, EC 1.5.1.3). Catalysed by dihydrofolate reductase: folA.
4-Amino-5-hydroxymethyl-2-methylpyrimidine => 4-Amino-2-methyl-5-(phosphooxymethyl)pyrimidine. ATP + 4-Amino-5-hydroxymethyl-2-methylpyrimidine <=> ADP + 4-Amino-2-methyl-5-(phosphooxymethyl)pyrimidine (R03471, EC 2.7.1.49). Catalysed by hydroxymethylpyrimidine kinase / phosphomethylpyrimidine kinase / thiamine-phosphate diphosphorylase: pdxK.
Enzyme N6-(dihydrolipoyl)lysine <=> Enzyme N6-(lipoyl)lysine. Enzyme N6-(dihydrolipoyl)lysine + NAD+ <=> Enzyme N6-(lipoyl)lysine + NADH + H+ (R07618, EC 1.8.1.4). Catalysed by dihydrolipoyl dehydrogenase: DSM26151_14260.
Pyridoxal <=> Pyridoxal phosphate. ATP + Pyridoxal <=> ADP + Pyridoxal phosphate (R00174, EC 2.7.1.35). Catalysed by pyridoxine kinase: pdxY (DSM26151_16580).
L-Methionine => S-Adenosyl-L-methionine. Orthophosphate + Diphosphate + S-Adenosyl-L-methionine <=> ATP + L-Methionine + H2O (R00177, EC 2.5.1.6). Catalysed by S-adenosylmethionine synthetase: metK (DSM26151_16160).
Nicotinamide => Nicotinate. Nicotinamide + H2O <=> Nicotinate + Ammonia (R01268, EC 3.5.1.19). Catalysed by nicotinamidase/pyrazinamidase: pncA (DSM26151_08080).
Nicotinate => Nicotinate D-ribonucleotide. Nicotinate D-ribonucleotide + Diphosphate + ADP + Orthophosphate <=> Nicotinate + 5-Phospho-alpha-D-ribose 1-diphosphate + ATP + H2O + H+ (R01724, EC 6.3.4.21). Catalysed by nicotinate phosphoribosyltransferase: pncB1 (DSM26151_19200).
Pyridoxine <=> Pyridoxine phosphate. ATP + Pyridoxine <=> ADP + Pyridoxine phosphate (R01909, EC 2.7.1.35). Catalysed by pyridoxine kinase: pdxY.
L-Cysteine => [Enzyme]-S-sulfanylcysteine. [Enzyme]-cysteine + L-Cysteine <=> [Enzyme]-S-sulfanylcysteine + L-Alanine (R07460, EC 2.8.1.7). Catalysed by cysteine desulfurase: iscS_1 (DSM26151_17380), iscS_2 (DSM26151_19980).
Octanoic acid => [Lipoyl-carrier protein E2]-N6-octanoyl-L-lysine. ATP + Octanoic acid + Lipoyl-carrier protein E2 <=> [Lipoyl-carrier protein E2]-N6-octanoyl-L-lysine + AMP + Diphosphate (R12429, EC 6.3.1.20). Catalysed by lipoate---protein ligase: lipM (DSM26151_02490).
7,8-Dihydrobiopterin => Tetrahydrobiopterin. Tetrahydrobiopterin + NADP+ <=> 7,8-Dihydrobiopterin + NADPH + H+ (R11765, EC 1.5.1.3). Catalysed by dihydrofolate reductase: folA.
THF-polyglutamate <=> THF-polyglutamate. ATP + THF-polyglutamate(n) + L-Glutamate <=> ADP + Orthophosphate + THF-polyglutamate(n+1) (R04241, EC 6.3.2.17). Catalysed by dihydrofolate synthase / folylpolyglutamate synthase: folC.

Name of this pathway: Biosynthesis of cofactors - Agromyces marinus
KEGG pathway amau01240
Class: Pathway map

Modules complete in this genome:
Adenine ribonucleotide biosynthesis, IMP => ADP,ATP (M00049)
Pyrimidine ribonucleotide biosynthesis, UMP => UDP/UTP,CDP/CTP (M00052)
NAD biosynthesis, aspartate => quinolinate => NAD (M00115)
Coenzyme A biosynthesis, pantothenate => CoA (M00120)
Lipoic acid biosynthesis, plants and bacteria, octanoyl-ACP => dihydrolipoyl-E2/H (M00881)
Pyridoxal phosphate biosynthesis, R5P + glyceraldehyde-3P + glutamine => pyridoxal-P (M00916)
